One subsystem of GCA_000297775.1 (dienerlab/2026_strain_course), a genome-scale metabolic model of an organism or community that the file does not name: 8 reactions and 3 genes.

1. glycerol-3-phosphate dehydrogenase (menaquinone 7), EC 1.1.5.3
   Glycerol-3-phosphate + Menaquinone 7 → Glycerone-phosphate + mql7  (cytosol)
   Genes: JH815518_1_10

2. sn-glycerol 3-phosphate:ubiquinone-8 oxidoreductase, EC 1.1.5.3
   Glycerol-3-phosphate + Ubiquinone-8 → Glycerone-phosphate + Ubiquinol-8  (cytosol)
   Genes: JH815518_1_10

3. glycerol-3-phosphate dehydrogenase (menaquinone-8), EC 1.1.5.3
   Glycerol-3-phosphate + Menaquinone 8 → Glycerone-phosphate + Menaquinol 8  (cytosol)
   Genes: JH815518_1_10

4. anaerobic glycerol-3-phosphate dehydrogenase, EC 1.1.5.3
   Glycerol-3-phosphate + 2-Demethylmenaquinone 8 → Glycerone-phosphate + 2-Demethylmenaquinol 8  (cytosol)
   Genes: JH815518_1_10

5. glycerol-3-phosphate dehydrogenase (methylmenaquinone 7), EC 1.1.5.3
   Glycerol-3-phosphate + methylmenaquinone 7 → Glycerone-phosphate + methymenaquinol 7  (cytosol)
   Genes: JH815518_1_10

6. sn-glycerol 3-phosphate:ubiquinone oxidoreductase, EC 1.1.5.3
   Glycerol-3-phosphate + Q → Glycerone-phosphate + QH2  (cytosol)
   Genes: JH815518_1_10

7. sn-glycerol 3-phosphate:quinone oxidoreductase, EC 1.1.5.3
   Glycerol-3-phosphate + Chinone → Glycerone-phosphate + Quinol  (cytosol)
   Genes: JH815518_1_10

8. ubiquinol oxidase (H+-transporting), EC 7.1.1.3
   5 H+ [cytosol] + O2 [cytosol] + 2 Ubiquinol-8 [cytosol] → 2 H2O [cytosol] + 5 H+ [extracellular space] + 2 Ubiquinone-8 [cytosol]
   Genes: JH815514_1_300 and JH815514_1_301

Genes: JH815518_1_10, JH815514_1_300, JH815514_1_301

Subsystem: glycerol-3-phosphate to cytochrome bo oxidase electron transfer